Pathway: Fatty acid biosynthesis - Halomonas sp. GFAJ-1
KEGG pathway hag00061
Organism: Halomonas sp. GFAJ-1 (Prokaryotes > Bacteria > other Gammaproteobacteria > Halomonas)
The steps and any description are KEGG's general ones. This genome's genes are matched to them by orthology.
Class: Metabolism > Lipid metabolism

[Fatty acid biosynthesis, elongation (module M00083, complete in this genome)]
Step 1: Acetyl-[acyl-carrier protein] + Malonyl-[acyl-carrier protein] => Acetoacetyl-[acp]. Acetyl-[acyl-carrier protein] + Malonyl-[acyl-carrier protein] <=> Acetoacetyl-[acp] + CO2 + Acyl-carrier protein (R04355, EC 2.3.1.179, 2.3.1.41). Catalysed by 3-oxoacyl-[acyl-carrier-protein] synthase I: BB497_03150; 3-oxoacyl-[acyl-carrier-protein] synthase II: BB497_10865.
Step 2: Acetoacetyl-[acp] <=> (3R)-3-Hydroxybutanoyl-[acyl-carrier protein]. (3R)-3-Hydroxybutanoyl-[acyl-carrier protein] + NADP+ <=> Acetoacetyl-[acp] + NADPH + H+ (R04533, EC 1.1.1.100). Catalysed by 3-oxoacyl-[acyl-carrier protein] reductase: fabG (BB497_11800), fabG (BB497_10855), BB497_02410.
Step 3: (3R)-3-Hydroxybutanoyl-[acyl-carrier protein] <=> But-2-enoyl-[acyl-carrier protein]. (3R)-3-Hydroxybutanoyl-[acyl-carrier protein] <=> But-2-enoyl-[acyl-carrier protein] + H2O (R04428, EC 4.2.1.59). Catalysed by 3-hydroxyacyl-[acyl-carrier protein] dehydratase / trans-2-decenoyl-[acyl-carrier protein] isomerase: BB497_03145; 3-hydroxyacyl-[acyl-carrier-protein] dehydratase: BB497_01075.
Step 4: But-2-enoyl-[acyl-carrier protein] <=> Butyryl-[acp]. Butyryl-[acp] + NAD+ <=> But-2-enoyl-[acyl-carrier protein] + NADH + H+ (R04429, EC 1.3.1.9). Catalysed by enoyl-[acyl-carrier protein] reductase I: BB497_05010; enoyl-[acyl-carrier protein] reductase / trans-2-enoyl-CoA reductase (NAD+): BB497_08060. Alternatively: Butyryl-[acp] + NADP+ <=> But-2-enoyl-[acyl-carrier protein] + NADPH + H+ (R04430, EC 1.3.1.10). Catalysed by enoyl-[acyl-carrier protein] reductase I: BB497_05010.
Step 5: Butyryl-[acp] + Malonyl-[acyl-carrier protein] => 3-Oxohexanoyl-[acp]. Butyryl-[acp] + Malonyl-[acyl-carrier protein] <=> 3-Oxohexanoyl-[acp] + CO2 + Acyl-carrier protein (R04952, EC 2.3.1.179, 2.3.1.41). Catalysed by 3-oxoacyl-[acyl-carrier-protein] synthase I: BB497_03150; 3-oxoacyl-[acyl-carrier-protein] synthase II: BB497_10865.
Step 6: 3-Oxohexanoyl-[acp] <=> (3R)-3-Hydroxyhexanoyl-[acyl-carrier protein]. (3R)-3-Hydroxyhexanoyl-[acyl-carrier protein] + NADP+ <=> 3-Oxohexanoyl-[acp] + NADPH + H+ (R04953, EC 1.1.1.100). Catalysed by 3-oxoacyl-[acyl-carrier protein] reductase: fabG, BB497_02410.
Step 7: (3R)-3-Hydroxyhexanoyl-[acyl-carrier protein] <=> trans-Hex-2-enoyl-[acp]. (3R)-3-Hydroxyhexanoyl-[acyl-carrier protein] <=> trans-Hex-2-enoyl-[acp] + H2O (R04954, EC 4.2.1.59). Catalysed by 3-hydroxyacyl-[acyl-carrier protein] dehydratase / trans-2-decenoyl-[acyl-carrier protein] isomerase: BB497_03145; 3-hydroxyacyl-[acyl-carrier-protein] dehydratase: BB497_01075.
Step 8: trans-Hex-2-enoyl-[acp] <=> Hexanoyl-[acp]. Hexanoyl-[acp] + NAD+ <=> trans-Hex-2-enoyl-[acp] + NADH + H+ (R04955, EC 1.3.1.9). Catalysed by enoyl-[acyl-carrier protein] reductase I: BB497_05010; enoyl-[acyl-carrier protein] reductase / trans-2-enoyl-CoA reductase (NAD+): BB497_08060. Alternatively: Hexanoyl-[acp] + NADP+ <=> trans-Hex-2-enoyl-[acp] + NADPH + H+ (R04956, EC 1.3.1.10). Catalysed by enoyl-[acyl-carrier protein] reductase I: BB497_05010.
Step 9: Hexanoyl-[acp] + Malonyl-[acyl-carrier protein] => 3-Oxooctanoyl-[acp]. Hexanoyl-[acp] + Malonyl-[acyl-carrier protein] <=> 3-Oxooctanoyl-[acp] + CO2 + Acyl-carrier protein (R04957, EC 2.3.1.179, 2.3.1.41). Catalysed by 3-oxoacyl-[acyl-carrier-protein] synthase I: BB497_03150; 3-oxoacyl-[acyl-carrier-protein] synthase II: BB497_10865.
Step 10: 3-Oxooctanoyl-[acp] <=> (3R)-3-Hydroxyoctanoyl-[acyl-carrier protein]. (3R)-3-Hydroxyoctanoyl-[acyl-carrier protein] + NADP+ <=> 3-Oxooctanoyl-[acp] + NADPH + H+ (R04536, EC 1.1.1.100). Catalysed by 3-oxoacyl-[acyl-carrier protein] reductase: fabG, BB497_02410.
Step 11: (3R)-3-Hydroxyoctanoyl-[acyl-carrier protein] <=> trans-Oct-2-enoyl-[acp]. (3R)-3-Hydroxyoctanoyl-[acyl-carrier protein] <=> trans-Oct-2-enoyl-[acp] + H2O (R04537, EC 4.2.1.59). Catalysed by 3-hydroxyacyl-[acyl-carrier protein] dehydratase / trans-2-decenoyl-[acyl-carrier protein] isomerase: BB497_03145; 3-hydroxyacyl-[acyl-carrier-protein] dehydratase: BB497_01075.
Step 12: trans-Oct-2-enoyl-[acp] <=> Octanoyl-[acp]. Octanoyl-[acp] + NAD+ <=> trans-Oct-2-enoyl-[acp] + NADH + H+ (R04958, EC 1.3.1.9). Catalysed by enoyl-[acyl-carrier protein] reductase I: BB497_05010; enoyl-[acyl-carrier protein] reductase / trans-2-enoyl-CoA reductase (NAD+): BB497_08060. Alternatively: Octanoyl-[acp] + NADP+ <=> trans-Oct-2-enoyl-[acp] + NADPH + H+ (R04959, EC 1.3.1.10). Catalysed by enoyl-[acyl-carrier protein] reductase I: BB497_05010.
Step 13: Octanoyl-[acp] + Malonyl-[acyl-carrier protein] => 3-Oxodecanoyl-[acp]. Octanoyl-[acp] + Malonyl-[acyl-carrier protein] <=> 3-Oxodecanoyl-[acp] + CO2 + Acyl-carrier protein (R04960, EC 2.3.1.179, 2.3.1.41). Catalysed by 3-oxoacyl-[acyl-carrier-protein] synthase I: BB497_03150; 3-oxoacyl-[acyl-carrier-protein] synthase II: BB497_10865.
Step 14: 3-Oxodecanoyl-[acp] <=> (3R)-3-Hydroxydecanoyl-[acyl-carrier protein]. (3R)-3-Hydroxydecanoyl-[acyl-carrier protein] + NADP+ <=> 3-Oxodecanoyl-[acp] + NADPH (R04534, EC 1.1.1.100). Catalysed by 3-oxoacyl-[acyl-carrier protein] reductase: fabG, BB497_02410.
Step 15: (3R)-3-Hydroxydecanoyl-[acyl-carrier protein] <=> trans-Dec-2-enoyl-[acp]. (3R)-3-Hydroxydecanoyl-[acyl-carrier protein] <=> trans-Dec-2-enoyl-[acp] + H2O (R04535, EC 4.2.1.59). Catalysed by 3-hydroxyacyl-[acyl-carrier protein] dehydratase / trans-2-decenoyl-[acyl-carrier protein] isomerase: BB497_03145; 3-hydroxyacyl-[acyl-carrier-protein] dehydratase: BB497_01075.
Step 16: trans-Dec-2-enoyl-[acp] <=> Decanoyl-[acp]. Decanoyl-[acp] + NAD+ <=> trans-Dec-2-enoyl-[acp] + NADH + H+ (R04961, EC 1.3.1.9). Catalysed by enoyl-[acyl-carrier protein] reductase I: BB497_05010; enoyl-[acyl-carrier protein] reductase / trans-2-enoyl-CoA reductase (NAD+): BB497_08060. Alternatively: Decanoyl-[acp] + NADP+ <=> trans-Dec-2-enoyl-[acp] + NADPH + H+ (R04962, EC 1.3.1.10). Catalysed by enoyl-[acyl-carrier protein] reductase I: BB497_05010.
Step 17: Decanoyl-[acp] + Malonyl-[acyl-carrier protein] => 3-Oxododecanoyl-[acp]. Decanoyl-[acp] + Malonyl-[acyl-carrier protein] <=> 3-Oxododecanoyl-[acp] + CO2 + Acyl-carrier protein (R04963, EC 2.3.1.179, 2.3.1.41). Catalysed by 3-oxoacyl-[acyl-carrier-protein] synthase I: BB497_03150; 3-oxoacyl-[acyl-carrier-protein] synthase II: BB497_10865.
Step 18: 3-Oxododecanoyl-[acp] <=> (3R)-3-Hydroxydodecanoyl-[acyl-carrier protein]. (3R)-3-Hydroxydodecanoyl-[acyl-carrier protein] + NADP+ <=> 3-Oxododecanoyl-[acp] + NADPH + H+ (R04964, EC 1.1.1.100). Catalysed by 3-oxoacyl-[acyl-carrier protein] reductase: fabG, BB497_02410.
Step 19: (3R)-3-Hydroxydodecanoyl-[acyl-carrier protein] <=> trans-Dodec-2-enoyl-[acp]. (3R)-3-Hydroxydodecanoyl-[acyl-carrier protein] <=> trans-Dodec-2-enoyl-[acp] + H2O (R04965, EC 4.2.1.59). Catalysed by 3-hydroxyacyl-[acyl-carrier protein] dehydratase / trans-2-decenoyl-[acyl-carrier protein] isomerase: BB497_03145; 3-hydroxyacyl-[acyl-carrier-protein] dehydratase: BB497_01075.
Step 20: trans-Dodec-2-enoyl-[acp] <=> Dodecanoyl-[acyl-carrier protein]. Dodecanoyl-[acyl-carrier protein] + NAD+ <=> trans-Dodec-2-enoyl-[acp] + NADH + H+ (R04724, EC 1.3.1.9). Catalysed by enoyl-[acyl-carrier protein] reductase I: BB497_05010; enoyl-[acyl-carrier protein] reductase / trans-2-enoyl-CoA reductase (NAD+): BB497_08060. Alternatively: Dodecanoyl-[acyl-carrier protein] + NADP+ <=> trans-Dodec-2-enoyl-[acp] + NADPH + H+ (R04725, EC 1.3.1.10). Catalysed by enoyl-[acyl-carrier protein] reductase I: BB497_05010.
Step 21: Dodecanoyl-[acyl-carrier protein] + Malonyl-[acyl-carrier protein] => 3-Oxotetradecanoyl-[acp]. Dodecanoyl-[acyl-carrier protein] + Malonyl-[acyl-carrier protein] <=> 3-Oxotetradecanoyl-[acp] + CO2 + Acyl-carrier protein (R04726, EC 2.3.1.179, 2.3.1.41). Catalysed by 3-oxoacyl-[acyl-carrier-protein] synthase I: BB497_03150; 3-oxoacyl-[acyl-carrier-protein] synthase II: BB497_10865.
Step 22: 3-Oxotetradecanoyl-[acp] <=> (3R)-3-Hydroxytetradecanoyl-[acyl-carrier protein]. (3R)-3-Hydroxytetradecanoyl-[acyl-carrier protein] + NADP+ <=> 3-Oxotetradecanoyl-[acp] + NADPH + H+ (R04566, EC 1.1.1.100). Catalysed by 3-oxoacyl-[acyl-carrier protein] reductase: fabG, BB497_02410.
Step 23: (3R)-3-Hydroxytetradecanoyl-[acyl-carrier protein] <=> trans-Tetradec-2-enoyl-[acp]. (3R)-3-Hydroxytetradecanoyl-[acyl-carrier protein] <=> trans-Tetradec-2-enoyl-[acp] + H2O (R04568, EC 4.2.1.59). Catalysed by 3-hydroxyacyl-[acyl-carrier protein] dehydratase / trans-2-decenoyl-[acyl-carrier protein] isomerase: BB497_03145; 3-hydroxyacyl-[acyl-carrier-protein] dehydratase: BB497_01075.
Step 24: trans-Tetradec-2-enoyl-[acp] <=> Tetradecanoyl-[acp]. Tetradecanoyl-[acp] + NAD+ <=> trans-Tetradec-2-enoyl-[acp] + NADH + H+ (R04966, EC 1.3.1.9). Catalysed by enoyl-[acyl-carrier protein] reductase I: BB497_05010; enoyl-[acyl-carrier protein] reductase / trans-2-enoyl-CoA reductase (NAD+): BB497_08060. Alternatively: Tetradecanoyl-[acp] + NADP+ <=> trans-Tetradec-2-enoyl-[acp] + NADPH + H+ (R04967, EC 1.3.1.10). Catalysed by enoyl-[acyl-carrier protein] reductase I: BB497_05010.
Step 25: Tetradecanoyl-[acp] + Malonyl-[acyl-carrier protein] => 3-Oxohexadecanoyl-[acp]. Tetradecanoyl-[acp] + Malonyl-[acyl-carrier protein] <=> 3-Oxohexadecanoyl-[acp] + CO2 + Acyl-carrier protein (R04968, EC 2.3.1.179, 2.3.1.41). Catalysed by 3-oxoacyl-[acyl-carrier-protein] synthase I: BB497_03150; 3-oxoacyl-[acyl-carrier-protein] synthase II: BB497_10865.
Step 26: 3-Oxohexadecanoyl-[acp] <=> (3R)-3-Hydroxypalmitoyl-[acyl-carrier protein]. (3R)-3-Hydroxypalmitoyl-[acyl-carrier protein] + NADP+ <=> 3-Oxohexadecanoyl-[acp] + NADPH + H+ (R04543, EC 1.1.1.100). Catalysed by 3-oxoacyl-[acyl-carrier protein] reductase: fabG, BB497_02410.
Step 27: (3R)-3-Hydroxypalmitoyl-[acyl-carrier protein] <=> trans-Hexadec-2-enoyl-[acp]. (3R)-3-Hydroxypalmitoyl-[acyl-carrier protein] <=> trans-Hexadec-2-enoyl-[acp] + H2O (R04544, EC 4.2.1.59). Catalysed by 3-hydroxyacyl-[acyl-carrier protein] dehydratase / trans-2-decenoyl-[acyl-carrier protein] isomerase: BB497_03145; 3-hydroxyacyl-[acyl-carrier-protein] dehydratase: BB497_01075.
Step 28: trans-Hexadec-2-enoyl-[acp] <=> Hexadecanoyl-[acp]. Hexadecanoyl-[acp] + NAD+ <=> trans-Hexadec-2-enoyl-[acp] + NADH + H+ (R04969, EC 1.3.1.9). Catalysed by enoyl-[acyl-carrier protein] reductase I: BB497_05010; enoyl-[acyl-carrier protein] reductase / trans-2-enoyl-CoA reductase (NAD+): BB497_08060. Alternatively: Hexadecanoyl-[acp] + NADP+ <=> trans-Hexadec-2-enoyl-[acp] + NADPH + H+ (R04970, EC 1.3.1.10). Catalysed by enoyl-[acyl-carrier protein] reductase I: BB497_05010.

[Fatty acid biosynthesis, initiation (module M00082, complete in this genome)]
Step 1: Acetyl-CoA <=> Malonyl-CoA. ATP + Acetyl-CoA + HCO3- <=> ADP + Orthophosphate + Malonyl-CoA (R00742, EC 6.4.1.2). Catalysed by acetyl-CoA carboxylase, biotin carboxylase subunit: BB497_11865; acetyl-CoA carboxylase carboxyl transferase subunit alpha: BB497_01050; acetyl-CoA carboxylase carboxyl transferase subunit beta: BB497_13645; acetyl-CoA carboxylase biotin carboxyl carrier protein: BB497_11870.
Step 2: Malonyl-CoA => Malonyl-[acyl-carrier protein]. Malonyl-CoA + Acyl-carrier protein <=> CoA + Malonyl-[acyl-carrier protein] (R01626, EC 2.3.1.39). Catalysed by [acyl-carrier-protein] S-malonyltransferase: BB497_10850.
Step 3: From the substrate of step 1: Acetyl-CoA => Acetyl-[acyl-carrier protein]. Reaction R01624. No gene is listed for this step.
Step 4: Acetyl-[acyl-carrier protein] + Malonyl-[acyl-carrier protein] => Acetoacetyl-[acp]. Reaction R04355 (BB497_03150, BB497_10865), as in step 1 of module M00083.
Alternative to steps 3-4: Acetyl-CoA + Malonyl-[acyl-carrier protein] => Acetoacetyl-[acp]. Acetyl-CoA + Malonyl-[acyl-carrier protein] <=> Acetoacetyl-[acp] + CoA + CO2 (R10707, EC 2.3.1.180). Catalysed by acetoacetyl-[acyl-carrier protein] synthase: BB497_06510.

[Further reactions]
Hexadecanoic acid => Palmitoyl-CoA. ATP + Hexadecanoic acid + CoA <=> AMP + Palmitoyl-CoA + Diphosphate (R01280, EC 6.2.1.3). Catalysed by long-chain-fatty-acid---CoA ligase: BB497_14855, BB497_11250, BB497_12975.
Acyl-[acyl-carrier protein] + Malonyl-[acyl-carrier protein] => 3-Oxoacyl-[acyl-carrier protein]. Acyl-[acyl-carrier protein] + Malonyl-[acyl-carrier protein] <=> 3-Oxoacyl-[acyl-carrier protein] + CO2 + Acyl-carrier protein (R02768, EC 2.3.1.179, 2.3.1.41). Catalysed by 3-oxoacyl-[acyl-carrier-protein] synthase I: BB497_03150; 3-oxoacyl-[acyl-carrier-protein] synthase II: BB497_10865.
3-Oxoacyl-[acyl-carrier protein] <=> (3R)-3-Hydroxyacyl-[acyl-carrier protein]. (3R)-3-Hydroxyacyl-[acyl-carrier protein] + NADP+ <=> 3-Oxoacyl-[acyl-carrier protein] + NADPH + H+ (R02767, EC 1.1.1.100). Catalysed by 3-oxoacyl-[acyl-carrier protein] reductase: fabG, BB497_02410.
(3R)-3-Hydroxyacyl-[acyl-carrier protein] <=> trans-2,3-Dehydroacyl-[acyl-carrier protein]. (3R)-3-Hydroxyacyl-[acyl-carrier protein] <=> trans-2,3-Dehydroacyl-[acyl-carrier protein] + H2O (R10208, EC 4.2.1.59). Catalysed by 3-hydroxyacyl-[acyl-carrier protein] dehydratase / trans-2-decenoyl-[acyl-carrier protein] isomerase: BB497_03145; 3-hydroxyacyl-[acyl-carrier-protein] dehydratase: BB497_01075.
trans-2,3-Dehydroacyl-[acyl-carrier protein] <=> Acyl-[acyl-carrier protein]. Acyl-[acyl-carrier protein] + NAD+ <=> trans-2,3-Dehydroacyl-[acyl-carrier protein] + NADH + H+ (R01403, EC 1.3.1.9). Catalysed by enoyl-[acyl-carrier protein] reductase I: BB497_05010; enoyl-[acyl-carrier protein] reductase / trans-2-enoyl-CoA reductase (NAD+): BB497_08060.
trans-2,3-Dehydroacyl-[acyl-carrier protein] <=> Acyl-[acyl-carrier protein]. Acyl-[acyl-carrier protein] + NADP+ <=> trans-2,3-Dehydroacyl-[acyl-carrier protein] + NADPH + H+ (R01404, EC 1.3.1.10). Catalysed by enoyl-[acyl-carrier protein] reductase I: BB497_05010.
Hexadecanoyl-[acp] + Malonyl-[acyl-carrier protein] => 3-Oxostearoyl-[acp]. Hexadecanoyl-[acp] + Malonyl-[acyl-carrier protein] <=> 3-Oxostearoyl-[acp] + Acyl-carrier protein + CO2 (R07762, EC 2.3.1.179, 2.3.1.41). Catalysed by 3-oxoacyl-[acyl-carrier-protein] synthase I: BB497_03150; 3-oxoacyl-[acyl-carrier-protein] synthase II: BB497_10865.
3-Oxostearoyl-[acp] <=> (3R)-3-Hydroxyoctadecanoyl-[acyl-carrier protein]. 3-Oxostearoyl-[acp] + NADPH + H+ <=> (3R)-3-Hydroxyoctadecanoyl-[acyl-carrier protein] + NADP+ (R07763, EC 1.1.1.100). Catalysed by 3-oxoacyl-[acyl-carrier protein] reductase: fabG, BB497_02410.
(3R)-3-Hydroxyoctadecanoyl-[acyl-carrier protein] <=> (2E)-Octadecenoyl-[acp]. (3R)-3-Hydroxyoctadecanoyl-[acyl-carrier protein] <=> (2E)-Octadecenoyl-[acp] + H2O (R07764, EC 2.3.1.-, 4.2.1.-). Catalysed by 3-hydroxyacyl-[acyl-carrier-protein] dehydratase: BB497_01075.
(2E)-Octadecenoyl-[acp] <=> Octadecanoyl-[acyl-carrier protein]. (2E)-Octadecenoyl-[acp] + NADH + H+ <=> Octadecanoyl-[acyl-carrier protein] + NAD+ (R07765, EC 1.3.1.9). Catalysed by enoyl-[acyl-carrier protein] reductase I: BB497_05010.
trans-Dec-2-enoyl-[acp] <=> cis-Dec-3-enoyl-[acp] (R07639, EC 5.3.3.14). Catalysed by 3-hydroxyacyl-[acyl-carrier protein] dehydratase / trans-2-decenoyl-[acyl-carrier protein] isomerase: BB497_03145.
Long-chain fatty acid => Long-chain acyl-CoA. ATP + Long-chain fatty acid + CoA <=> AMP + Diphosphate + Long-chain acyl-CoA (R00390, EC 6.2.1.3). Catalysed by long-chain-fatty-acid---CoA ligase: BB497_14855, BB497_11250, BB497_12975.

[Other genes on the map]
BB497_10860: acyl carrier protein [K02078]

[Compounds on the reference map, across all species]
Acetyl-CoA; Malonyl-CoA; Palmitoyl-CoA; Acyl-[acyl-carrier protein]; Acyl-carrier protein; Hexadecanoic acid; Malonate; Long-chain fatty acid; 3-Oxoacyl-[acyl-carrier protein]; trans-2,3-Dehydroacyl-[acyl-carrier protein]; (9Z)-Octadecenoic acid; Oleoyl-[acyl-carrier protein]; Malonyl-[acyl-carrier protein]; (3R)-3-Hydroxyacyl-[acyl-carrier protein]; Octadecanoic acid; Decanoic acid; Dodecanoic acid; Long-chain acyl-CoA; Acetyl-[acyl-carrier protein]; Octadecanoyl-[acyl-carrier protein]; cis-Dec-3-enoyl-[acp]; But-2-enoyl-[acyl-carrier protein]; (3R)-3-Hydroxybutanoyl-[acyl-carrier protein]; (3R)-3-Hydroxydecanoyl-[acyl-carrier protein]; (3R)-3-Hydroxyoctanoyl-[acyl-carrier protein]; (3R)-3-Hydroxypalmitoyl-[acyl-carrier protein]; (3R)-3-Hydroxytetradecanoyl-[acyl-carrier protein]; Dodecanoyl-[acyl-carrier protein]; Acetoacetyl-[acp]; Butyryl-[acp]; 3-Oxohexanoyl-[acp]; (3R)-3-Hydroxyhexanoyl-[acyl-carrier protein]; trans-Hex-2-enoyl-[acp]; Hexanoyl-[acp]; 3-Oxooctanoyl-[acp]; trans-Oct-2-enoyl-[acp]; Octanoyl-[acp]; 3-Oxodecanoyl-[acp]; trans-Dec-2-enoyl-[acp]; Decanoyl-[acp]; 3-Oxododecanoyl-[acp]; (3R)-3-Hydroxydodecanoyl-[acyl-carrier protein]; trans-Dodec-2-enoyl-[acp]; 3-Oxotetradecanoyl-[acp]; trans-Tetradec-2-enoyl-[acp]; Tetradecanoyl-[acp]; 3-Oxohexadecanoyl-[acp]; trans-Hexadec-2-enoyl-[acp]; Hexadecanoyl-[acp]; Octanoic acid; Tetradecanoic acid; (9Z)-Hexadecenoic acid; 3-Oxostearoyl-[acp]; (3R)-3-Hydroxyoctadecanoyl-[acyl-carrier protein]; (2E)-Octadecenoyl-[acp]; Hexadecenoyl-[acyl-carrier protein]; Long-chain acyl-[acyl-carrier protein]; n-7 Unsaturated acyl-[acyl-carrier protein]

[Modules complete in this genome]
beta-Oxidation, acyl-CoA synthesis (M00086)
Fatty acid biosynthesis, initiation (M00082)
Fatty acid biosynthesis, elongation (M00083)

[Related pathways]
Citrate cycle (TCA cycle); Fatty acid degradation; beta-Alanine metabolism; Glycerolipid metabolism; Glycerophospholipid metabolism; Pyruvate metabolism; Lipoic acid metabolism
